Cardiolipin Biosynthesis CL(14:0/15:1(11Z)/16:1(9Z)/27:1(11Z)) (SMP0007987, PW008845)

Organism: Saccharomyces cerevisiae
Category: Metabolic

Summary
The biosynthesis of cardiolipin (CL) begins in the endoplasmic reticulum. Glycerone phosphate interacts with an NADPH resulting in the release of NADP and glycerol 3-phosphate. Glycerol 3-phosphate reacts with glycerol-3-phosphate O-acyltransferase resulting in the release of 1-acyl-sn-glycerol 3-phosphate (lysophosphatidic acid or LysoPA). The resulting compound reacts with an acyl-CoA via lysophosphatidate acyltransferase, resulting in the release of a phosphatidic acid (PA or 1,2-diacyl-sn-glycerol 3-phosphate). Phosphatidic acid is transported to the mitochondrial outer membrane. Once in, it gets transported into the mitochondrial inner membrane. The phosphatidic acid reacts with cytidine triphosphate through a phosphatidate cytidyltransferase resulting in the release of a CDP-diacylglycerol (CDP-DG). The resulting compound reacts with a glycerol 3-phosphate through a CDP-diacylglycerol-glycerol-3-phosphate 3-phosphatidyltransferase resulting in the release of cytidine monophosphate and phosphatidylglycerophosphate (PGP). PGP reacts with phosphatidylglycerophosphatase GEP4 resulting in the release of phosphatidylglycerol (PG). PG reacts with a CDP-DG through a cardiolipin synthase resulting in the release of CL and cytidine monophosphate. Cardiolipin remodelling begins with the removal of an acyl chain to form 1-monolysocardiolipin (1-MLCL) via the lipase Cld1p. This is followed by the enzyme Taz1p transferring an acyl chain from a phospholipid (e.g. phosphatidylcholine) to reform cardiolipin.

Proteins
Glycerol-3-phosphate O-acyltransferase 2 (GPT2, P36148); Glycerol-3-phosphate O-acyltransferase 1 (SCT1, P32784); acyl-CoA:lyso-phospholipid acyltransferase (ALE1, Q08548); Probable 1-acyl-sn-glycerol-3-phosphate acyltransferase (SLC1, P33333); Lipase 4 (TGL4, P36165); Lysophosphatidic acid:oleoyl-CoA acyltransferase 1 (LOA1, Q06508); Lipase 5 (TGL5, Q12043); CDP-diacylglycerol--glycerol-3-phosphate 3-phosphatidyltransferase (PGS1, P25578); Phosphatidate cytidylyltransferase, mitochondrial (TAM41, P53230); Phosphatidylglycerophosphatase GEP4, mitochondrial (GEP4, P38812); Protein UPS1, mitochondrial (UPS1, Q05776); Mitochondrial distribution and morphology protein 34 (MDM34, P53083); Phosphatidate cytidylyltransferase (CDS1, P38221); Mitochondrial distribution and morphology protein 35 (MDM35, O60200); Maintenance of mitochondrial morphology protein 1 (MMM1, P41800); Mitochondrial distribution and morphology protein 10 (MDM10, P18409); Mitochondrial distribution and morphology protein 12 (MDM12, Q92328); Cardiolipin synthase (CMP-forming) (CRD1, Q07560); lipase Cldp1 (CENPK1137D_3078, N1P9W4); transacylase Taz1p (CENPK1137D_1833, N1NWI7)

Metabolites
(2E)-Hexadecenoyl-CoA; 1-MLCL(0:0/16:0/16:0/16:0); 1-palmitoylglycerol 3-phosphate; 2-MLCL(16:0/16:0/16:0/0:0); CDP-DG(14:0/15:1(11Z)); CDP-DG(16:1(9Z)/27:1(11Z)); CL(14:0/15:1(11Z)/16:1(9Z)/27:1(11Z)); Coenzyme A; Cytidine monophosphate; Cytidine triphosphate; Glycerol 3-phosphate; Glycerone phosphate; Hydrogen Ion; NADP; NADPH; PA(14:0/15:1(11Z)); PG(16:0/16:0); PGP(16:0/16:0); Palmityl-CoA; Phosphate; Pyrophosphate; Water

Reactions
1. Hydrogen Ion + Glycerone phosphate + NADPH => NADP + Glycerol 3-phosphate
2. (2E)-Hexadecenoyl-CoA + Glycerol 3-phosphate => Coenzyme A + 1-palmitoylglycerol 3-phosphate; catalyst: Glycerol-3-phosphate O-acyltransferase (GPT2, SCT1)
3. Palmityl-CoA + 1-palmitoylglycerol 3-phosphate => Coenzyme A + PA(14:0/15:1(11Z)); catalyst: oleoyl-CoA: lysophosphatidate acyltransferase (LOA1, ALE1, TGL4, SLC1, TGL5)
4. Transport: PA(14:0/15:1(11Z)) [Mitochondrial Outer Membrane] => PA(14:0/15:1(11Z)) [Inner Membrane]; transporter: Ups1/Mdm35p heterodimer (UPS1, MDM35)
5. Transport: PA(14:0/15:1(11Z)) [Endoplasmic Reticulum] => PA(14:0/15:1(11Z)) [Mitochondrial Outer Membrane]; transporter: ERMES COMPLEX (MMM1, MDM12, MDM10, MDM34)
6. Cytidine triphosphate + PA(14:0/15:1(11Z)) + Hydrogen Ion => CDP-DG(14:0/15:1(11Z)) + Pyrophosphate; catalyst: Phosphatidate cytidylyltransferase (CDS1, TAM41); EC 2.7.7.41
7. CDP-DG(14:0/15:1(11Z)) + Glycerol 3-phosphate => Cytidine monophosphate + PGP(16:0/16:0) + Hydrogen Ion; catalyst: CDP-diacylglycerol--glycerol-3-phosphate 3-phosphatidyltransferase (PGS1); EC 2.7.8.5
8. Water + PGP(16:0/16:0) => PG(16:0/16:0) + Phosphate; catalyst: Phosphatidylglycerophosphatase GEP4, mitochondrial (GEP4); EC 3.1.3.27
9. PG(16:0/16:0) + CDP-DG(16:1(9Z)/27:1(11Z)) => Cytidine monophosphate + Hydrogen Ion + CL(14:0/15:1(11Z)/16:1(9Z)/27:1(11Z)); catalyst: Cardiolipin synthase (CMP-forming) (CRD1); EC 2.7.8.41
10. CL(14:0/15:1(11Z)/16:1(9Z)/27:1(11Z)) => CL(14:0/15:1(11Z)/16:1(9Z)/27:1(11Z)) (the change is not specified)
11. CL(14:0/15:1(11Z)/16:1(9Z)/27:1(11Z)) => 1-MLCL(0:0/16:0/16:0/16:0); catalyst: lipase Cldp1 (CENPK1137D_3078)
12. 1-MLCL(0:0/16:0/16:0/16:0) => 2-MLCL(16:0/16:0/16:0/0:0)
13. 2-MLCL(16:0/16:0/16:0/0:0) => 2-MLCL(16:0/16:0/16:0/0:0) (the change is not specified)
14. 2-MLCL(16:0/16:0/16:0/0:0) => CL(14:0/15:1(11Z)/16:1(9Z)/27:1(11Z)); catalyst: transacylase Taz1p (CENPK1137D_1833)